modelManoli (SBGlab/Plastic_degradation_FLYCOP_II): Iron uptake and metabolism
Organism: Pseudomonas putida KT2440
38 reactions and 33 genes.
The model file names no subsystems; reactions are grouped by the subsystem or pathway that their identifiers have in BiGG, VMH, KEGG or MetaCyc, so a group may be only a fragment of its pathway.

1. L Aspartate 3 hydroxylase
   O2 + 2_Oxoglutarate + L_Aspartate => CO2 + Succinate + erythro 3 Hydroxy L aspartate  (cytosol)
   Genes: PP_4222

2. ferribactin synthase P putida specific
   L 2 4 Diaminobutanoate + Ornithine + L_Aspartate + Glycine + L_Serine + erythro 3 Hydroxy L aspartate + N5 hydroxy L ornithine => 6 H2O + ferribactin Pputida KT2440 specific  (cytosol)
   Genes: PP_4219 and PP_4243 and PP_4221 and PP_4220

3. iron transport from ferric dicitrate via ABC system periplasm
   ATP [cytosol] + H2O [cytosol] + Fe III dicitrate [periplasm] => ADP [cytosol] + H [cytosol] + Phosphate [cytosol] + Fe III dicitrate [cytosol]
   Genes: ((PP_2593 or PP_2594) and PP_2592 and PP_2591) or (PP_2417 and PP_2416 and PP_2418)

4. Ferric dicitrate chelation
   2 Citrate + Fe3 <=> Fe III dicitrate  (cytosol)
   Genes: PP_s0001

5. Ferric dicitrate reductase frxr 42
   2 Fe III dicitrate + ferredoxin reduced form 42 => 4 Citrate + 2 Fe2 + ferredoxin oxidized form 42  (cytosol)
   Genes: PP_1638

6. ferredoxin oxidoreductase
   H + NADP+ + ferredoxin reduced form 42 <=> Nicotinamide adenine dinucleotide phosphate reduced + ferredoxin oxidized form 42  (cytosol)
   Genes: (PP_1625 and PP_1638) or (PP_1625 and PP_4646)

7. ferredoxin oxidoreductase
   H + NAD+ + ferredoxin reduced form 42 <=> Nicotinamide adenine dinucleotide reduced + ferredoxin oxidized form 42  (cytosol)
   Genes: PP_1625 and PP_4646

8. Ferric dicitrate reductase frxr 22
   Fe III dicitrate + ferredoxin oxided form 2Fe 2S => 2 Citrate + Fe2 + ferredoxin oxided form 2Fe 2S  (cytosol)
   Genes: PP_0847 and PP_4646

9. ferredoxin oxidoreductase
   H + NADP+ + 2 ferredoxin oxided form 2Fe 2S <=> Nicotinamide adenine dinucleotide phosphate reduced + 2 ferredoxin oxided form 2Fe 2S  (cytosol)
   Genes: PP_0847 and PP_4646

10. ferredoxin oxidoreductase
   H + NAD+ + 2 ferredoxin oxided form 2Fe 2S <=> Nicotinamide adenine dinucleotide reduced + 2 ferredoxin oxided form 2Fe 2S  (cytosol)
   Genes: PP_0847 and PP_4646

11. Ferric dicitrate reductase fmn
   Reduced_FMN + 2 Fe III dicitrate => 2 H + 4 Citrate + 2 Fe2 + FMN  (cytosol)
   Genes: PP_1638 or PP_4646

12. Ferric dicitrate reductase flxr
   Fe III dicitrate + Flavodoxin_reduced => 2 Citrate + Fe2 + flavodoxin semi oxidized  (cytosol)
   Genes: PP_1638 and PP_4628

13. flavodoxin reductase NADPH
   Nicotinamide adenine dinucleotide phosphate reduced + 2 flavodoxin semi oxidized => H + NADP+ + 2 Flavodoxin_reduced  (cytosol)
   Genes: PP_1638 and PP_4628

14. L ornithine 5 monooxygenase
   O2 + Nicotinamide adenine dinucleotide reduced + Ornithine => H2O + NAD+ + N5 hydroxy L ornithine  (cytosol)
   Genes: PP_3796

15. Pyoverdine maduration I
   ferribactin Pputida KT2440 specific => pyoverdine precursor I  (periplasm)
   Genes: PP_4214 and PP_4215 and PP_4212

16. Pyoverdine maduration 2
   pyoverdine precursor I => Pyoverdine P putida specific  (periplasm)
   Genes: PP_4213

17. Ferrypyoverdine dissociation reduction Pputida specific
   Reduced pyrroloquinoline quinone + 2 Ferrypyoverdine P putida KT2440 specific <=> 2 H + Pyrroloquinoline_quinone + 2 Fe2 + 2 Pyoverdine P putida specific  (periplasm)

18. Ferrypyoverdine dissociation reduction
   Ferrypyoverdine <=> Fe2 + Pyoverdine  (periplasm)

19. Pyoverdine export system
   ATP [cytosol] + H2O [cytosol] + Pyoverdine [periplasm] => ADP [cytosol] + H [cytosol] + Phosphate [cytosol] + Pyoverdine [extracellular space]
   Genes: PP_4211 and PP_4209 and PP_4210

20. Ferripyoverdine complex formation
   Fe3 + Pyoverdine <=> Ferrypyoverdine  (extracellular space)
   Genes: PP_s0001

21. Ferrypioverdine no specific Ton dependent transport
   H [periplasm] + Ferrypyoverdine [extracellular space] => H [cytosol] + Ferrypyoverdine [periplasm]
   Genes: (PP_0669 and PP_5306 and PP_5307 and PP_5308) or (PP_4217 and PP_5306 and PP_5307 and PP_5308) or (PP_0535 and PP_5306 and PP_5307 and PP_5308)

22. Pyoverdine export system
   ATP [cytosol] + H2O [cytosol] + Pyoverdine P putida specific [periplasm] => ADP [cytosol] + H [cytosol] + Phosphate [cytosol] + Pyoverdine P putida specific [extracellular space]
   Genes: PP_4211 and PP_4209 and PP_4210

23. Ferripyoverdine complex formation P putida KT2440 specific
   Fe3 + Pyoverdine P putida specific <=> Ferrypyoverdine P putida KT2440 specific  (extracellular space)
   Genes: PP_s0001

24. Ferrypioverdine Pputida specific Ton dependent transport
   H [periplasm] + Ferrypyoverdine P putida KT2440 specific [extracellular space] => H [cytosol] + Ferrypyoverdine P putida KT2440 specific [periplasm]
   Genes: (PP_0669 and PP_5306 and PP_5307 and PP_5308) or (PP_4217 and PP_5306 and PP_5307 and PP_5308) or (PP_0535 and PP_5306 and PP_5307 and PP_5308)

25. carboxymycobactin reductase fadh
   FADH2 + 2 iron III chelated carboxymycobactin T R8 carbon final carbon is carboxyl group => 2 H + FAD + 2 Fe2 + 2 carboxymycobactin T R8 carbon final carbon is carboxyl group  (cytosol)

26. carboxymycobactin secretion to periplasm
   H [periplasm] + carboxymycobactin T R8 carbon final carbon is carboxyl group [cytosol] => H [cytosol] + carboxymycobactin T R8 carbon final carbon is carboxyl group [periplasm]

27. carboxymycobactin secretion to extracellular
   H [periplasm] + carboxymycobactin T R8 carbon final carbon is carboxyl group [periplasm] => H [cytosol] + carboxymycobactin T R8 carbon final carbon is carboxyl group [extracellular space]

28. carboxymycobactin Fe loading reaction spontaneous
   Fe3 + carboxymycobactin T R8 carbon final carbon is carboxyl group => iron III chelated carboxymycobactin T R8 carbon final carbon is carboxyl group  (extracellular space)
   Genes: PP_s0001

29. carboxymycobactin transport via ton system extracellular
   H [periplasm] + iron III chelated carboxymycobactin T R8 carbon final carbon is carboxyl group [extracellular space] => H [cytosol] + iron III chelated carboxymycobactin T R8 carbon final carbon is carboxyl group [periplasm]
   Genes: PP_2590 and PP_5306 and PP_5307 and PP_5308

30. carboxymycobactin transport via ABC system periplasm
   ATP [cytosol] + H2O [cytosol] + iron III chelated carboxymycobactin T R8 carbon final carbon is carboxyl group [periplasm] => ADP [cytosol] + H [cytosol] + Phosphate [cytosol] + iron III chelated carboxymycobactin T R8 carbon final carbon is carboxyl group [cytosol]
   Genes: ((PP_2593 or PP_2594) and PP_2592 and PP_2591) or (PP_2417 and PP_2416 and PP_2418)

31. carboxymycobactin reductase fmn
   Reduced_FMN + 2 iron III chelated carboxymycobactin T R8 carbon final carbon is carboxyl group => 2 H + 2 Fe2 + FMN + 2 carboxymycobactin T R8 carbon final carbon is carboxyl group  (cytosol)

32. mycobactin reductase fadh
   FADH2 + 2 Iron III chelated mycobactin T => 2 H + FAD + 2 Fe2 + 2 mycobactin_T  (cytosol)

33. mycobactin secretion to periplasm
   H [periplasm] + mycobactin_T [cytosol] => H [cytosol] + mycobactin_T [periplasm]

34. mycobactin secretion to extracellular
   H [periplasm] + mycobactin_T [periplasm] => H [cytosol] + mycobactin_T [extracellular space]

35. mycobactin Fe loading reaction spontaneous
   Fe3 + mycobactin_T => Iron III chelated mycobactin T  (extracellular space)
   Genes: PP_s0001

36. mycobactin transport via ton system extracellular
   H [periplasm] + Iron III chelated mycobactin T [extracellular space] => H [cytosol] + Iron III chelated mycobactin T [periplasm]
   Genes: PP_2590 and PP_5306 and PP_5307 and PP_5308

37. mycobactin transport via ABC system periplasm
   ATP [cytosol] + H2O [cytosol] + Iron III chelated mycobactin T [periplasm] => ADP [cytosol] + H [cytosol] + Phosphate [cytosol] + Iron III chelated mycobactin T [cytosol]
   Genes: ((PP_2593 or PP_2594) and PP_2592 and PP_2591) or (PP_2417 and PP_2416 and PP_2418)

38. mycobactin reductase fmn
   Reduced_FMN + 2 Iron III chelated mycobactin T => 2 H + 2 Fe2 + FMN + 2 mycobactin_T  (cytosol)

Genes: PP_4222, PP_2593, PP_2594, PP_2592, PP_2591, PP_2417, PP_2416, PP_2418, PP_s0001, PP_2590, PP_5306, PP_5307, PP_5308, PP_4219, PP_4243, PP_4221, PP_4220, PP_1638, PP_0847, PP_4646, PP_4628, PP_0669, PP_4217, PP_0535, PP_1625, PP_3796, PP_4211, PP_4209, PP_4210, PP_4214, PP_4215, PP_4212, PP_4213